1391726.3 (emmamglass/PATHGENN): Lipopolysaccharide biosynthesis
Organism: Helicobacter pylori 26695-1
19 reactions and 18 genes.
The model file names no subsystems; reactions are grouped by the subsystem or pathway that their identifiers have in BiGG, VMH, KEGG or MetaCyc, so a group may be only a fragment of its pathway.
The model names genes by KEGG entries, such as hpy:HP0857. These are probably homologs, not this organism's own genes.

1. sedoheptulose 7-phosphate isomerase (rxn13947_c), EC 5.3.1.28
   Sedoheptulose7-phosphate ⇌ D-Glycero-D-manno-heptose7-phosphate  (cytosol)
   Genes: hpy:HP0857

2. D-glycero-D-manno-heptose 7-phosphate kinase (rxn13941_c), EC 2.7.1.167
   ATP + D-Glycero-D-manno-heptose7-phosphate ⇌ ADP + H+ + D-Glycero-D-manno-heptose1-7-bisphosphate  (cytosol)
   Genes: hpy:HP0858

3. D-Glycero-Beta-D-Manno-Heptose 1,7-Bisphosphate 7-Phosphohydrolase (rxn03919_c), EC 3.1.3.82
   D-Glycero-D-manno-heptose1-7-bisphosphate + H2O ⇌ D-Glycero-D-manno-heptose1-phosphate + Phosphate  (cytosol)
   Genes: hpy:HP0860

4. D-glycero-D-manno-hepose 1-phosphate adenyltransferase (rxn13940_c), EC 2.7.7.70
   ATP + D-Glycero-D-manno-heptose1-phosphate → ADP-D-glycero-D-manno-heptose + PPi  (cytosol)
   Genes: hpy:HP0858

5. ADP-D-glycero-D-manno-heptose 6-epimerase (rxn03511_c), EC 5.1.3.20
   ADP-D-glycero-D-manno-heptose ⇌ ADP-L-glycero-D-manno-heptose  (cytosol)
   Genes: hpy:HP0859

6. D-glycero-alpha-D-manno-heptose 7-phosphate aldose-ketose-isomerase (rxn16611_c), EC 5.3.1.28
   Sedoheptulose7-phosphate ⇌ (5R)-5-[(1R)-1-hydroxy-2-(phosphonatooxy)ethyl]-alpha-D-lyxopyranose  (cytosol)
   Genes: hpy:HP0857

7. D-Glycero-Alpha-D-Manno-Heptose 1,7-Bisphosphate 7-Phosphohydrolase (rxn16613_c), EC 3.1.3.83
   (5R)-5-[(1R)-1-hydroxy-2-(phosphonatooxy)ethyl]-1-O-phosphonato-alpha-D-lyxopyranose + H2O ⇌ 1-O-phosphonato-D-glycero-alpha-D-manno-heptopyranose + Phosphate  (cytosol)
   Genes: hpy:HP0860

8. 2-Dehydro-3-deoxy-D-octonate-8-phosphate (rxn32365_c), EC 2.5.1.55, 4.1.2.16
   D-Arabinose5-phosphate + H2O + Phosphoenolpyruvate → 3-Deoxy-D-manno-octulosonate8-phosphate + Phosphate  (cytosol)
   Genes: hpy:HP0003

9. 3-Deoxy-Manno-Octulosonate-8-Phosphatase (rxn32076_c), EC 3.1.3.45
   H2O + 3-Deoxy-D-manno-octulosonate8-phosphate → Phosphate + KDO  (cytosol)
   Genes: hpy:HP1570

10. CTP:3-deoxy-D-manno-octulosonate cytidylyltransferase (rxn02405_c), EC 2.7.7.38
   KDO + CTP → CMP-KDO + PPi + H+  (cytosol)
   Genes: hpy:HP0230

11. Cmp-3-Deoxy-D-Manno-Oct-2-Ulosonate:(Kdo)-Lipid Iva 3-Deoxy-D-Manno-Oct-2-Ulosonate Transferase (rxn03439_c), EC 2.4.99.13
   CMP-KDO + KDO-lipid IV(A) ⇌ kdo2-lipid iva + CMP + H+  (cytosol)
   Genes: hhl:Halha_2401 or gdj:Gdia_3122 or hpy:HP0957

12. LAUROYLACYLTRAN-RXN (rxn20026_c), EC 2.3.1.-, 2.3.1.241
   Dodecanoyl-ACP + kdo2-lipid iva ⇌ Lauroyl-KDO2-lipid IV(A) + ACP  (cytosol)
   Genes: hpy:HP0280

13. (3R)-3-Hydroxymyristoyl-[Acyl-Carrier Protein]:Udp-3-O-[(3R)-3-Hydroxymyristoyl]-Alpha-D-Glucosamine N-Acetyltransferase (rxn06723_c), EC 2.3.1.191
   UDP-2,3-bis(3-hydroxytetradecanoyl)glucosamine + ACP ⇌ UDP-3-O-(beta-hydroxymyristoyl)-D-glucosamine + HMA  (cytosol)
   Genes: hpy:HP0196

14. LpxC deacetylase (rxn31098_c), EC 3.5.1.108
   UDP-3-O-(beta-hydroxymyristoyl)-N-acetylglucosamine + H2O ⇌ Acetate + UDP-3-O-(beta-hydroxymyristoyl)-D-glucosamine  (cytosol)
   Genes: hpy:HP1052

15. (R)-3-Hydroxytetradecanoly-[Acyl-Carrier-Protein]:Udp-N-Acetyl-Glucosamine 3-O-(3-Hydroxytetradecanoyl)Transferase (rxn06729_c), EC 2.3.1.129
   UDP-N-acetylglucosamine + H+ + HMA ⇌ UDP-3-O-(beta-hydroxymyristoyl)-N-acetylglucosamine + ACP  (cytosol)
   Genes: hpy:HP1375

16. Cmp-3-Deoxy-D-Manno-Oct-2-Ulosonate:Lipid Iva 3-Deoxy-D-Manno-Oct-2-Ulosonate Transferase (rxn03182_c), EC 2.4.99.12
   Lipid IV(A) + CMP-KDO ⇌ KDO-lipid IV(A) + CMP + H+  (cytosol)
   Genes: hhl:Halha_2401 or gdj:Gdia_3122 or hpy:HP0957

17. Udp-2,3-Diacylglucosamine Pyrophosphatase (rxn20046_c), EC 3.6.1.54
   H2O + UDP-2,3-bis(3-hydroxytetradecanoyl)glucosamine → 2 H+ + UMP + Lipid X  (cytosol)
   Genes: hpy:HP0394

18. Udp-2,3-Bis(3-Hydroxytetradecanoyl)Glucosamine:2,3-Bis-(3-Hydroxytetradecanoyl)-Alpha-D-Glucosaminyl-1-Phosphate 2,3-Bis(3-Hydroxytetradecanoyl)-Glucosaminyltransferase (rxn03159_c), EC 2.4.1.182
   UDP-2,3-bis(3-hydroxytetradecanoyl)glucosamine + Lipid X ⇌ Lipid A disaccharide + UDP  (cytosol)
   Genes: hpy:HP0867 or bacc:BRDCF_p905

19. Lipid-A 4'-Kinase (rxn27286_c), EC 2.7.1.130
   ATP + Lipid A disaccharide ⇌ ADP + H+ + Lipid IV(A)  (cytosol)
   Genes: hpy:HP0328